One subsystem of BV (cumbof/muODE), a genome-scale metabolic model of an organism or community that the file does not name: 4 reactions and 4 genes.

- ATP + CoA + Acetate → H+ + AMP + PPi + Acetyl-CoA in the cytosol. Acetate:CoA ligase (AMP-forming) (EC 6.2.1.1), encoded by CP000139_1_590. KEGG R00235; MetaNetX MNXR95413.
- ATP + Acetate → PPi + Acetyl adenylate in the cytosol. ATP:acetate adenylyltransferase (EC 6.2.1.1), encoded by CP000139_1_590. KEGG R00316; MetaNetX MNXR105307.
- CoA + Acetyl adenylate → H+ + AMP + Acetyl-CoA in the cytosol. acetyl adenylate:CoA acetyltransferase (EC 6.2.1.1), encoded by CP000139_1_590. KEGG R00236; MetaNetX MNXR105304.
- ATP + H2CO3 + Geranoyl-CoA ⇌ H+ + Phosphate + ADP + Isohexenyl-glutaconyl-CoA in the cytosol. geranoyl-CoA:carbon-dioxide ligase (ADP-forming) (EC 6.4.1.5), encoded by CP000139_1_1494 or CP000139_1_2517 or CP000139_1_3133. KEGG R03494; MetaNetX MNXR108209.

Genes: CP000139_1_590, CP000139_1_1494, CP000139_1_2517, CP000139_1_3133

Subsystem: cis-genanyl-CoA degradation